One subsystem of Model Exported from COBRA Toolbox (duartetorreserick/Genome-scale_metabolic_reconstruction), a genome-scale metabolic model of an organism or community that the file does not name: 14 reactions and 54 genes.
The model file names no subsystems; reactions are grouped by the subsystem or pathway that their identifiers have in BiGG, VMH, KEGG or MetaCyc, so a group may be only a fragment of its pathway.

- H2O + D-myo-inositol (1,4,5)-trisphosphate -> phosphate + D-myo-inositol (1,4)-bisphosphate in the cytosol. 3.1.3.56-RXN, encoded by G_PHVUL.003G228700 [PHVUL.003G228700] or G_PHVUL.003G074300 [PHVUL.003G074300] or G_PHVUL.002G005300 [PHVUL.002G005300].
- H2O + D-myo-inositol (1,4)-bisphosphate -> phosphate + 1D-myo-inositol 4-monophosphate in the cytosol. 3.1.3.57-RXN, encoded by G_PHVUL.002G190600 [PHVUL.002G190600].
- ATP + D-myo-inositol (3,4,5,6)-tetrakisphosphate -> H+ + ADP + D-myo-inositol 1,3,4,5,6-pentakisphosphate in the cytosol. 2.7.1.134-RXN, encoded by G_PHVUL.003G284100 [PHVUL.003G284100] or G_PHVUL.003G200900 [PHVUL.003G200900] or G_PHVUL.009G113600 [PHVUL.009G113600] or G_PHVUL.007G047700 [PHVUL.007G047700].
- ATP + D-myo-inositol (1,3,4)-trisphosphate -> H+ + ADP + D-myo-inositol (1,3,4,5)-tetrakisphosphate in the cytosol. 2.7.1.139-RXN (EC 2.7.1.159), encoded by G_PHVUL.003G284100 [PHVUL.003G284100] or G_PHVUL.003G200900 [PHVUL.003G200900] or G_PHVUL.009G113600 [PHVUL.009G113600] or G_PHVUL.007G047700 [PHVUL.007G047700] or G_PHVUL.001G232000 [PHVUL.001G232000] or G_PHVUL.002G139700 [PHVUL.002G139700].
- ATP + D-myo-inositol (1,4,5)-trisphosphate -> H+ + ADP + D-myo-inositol (1,4,5,6)-tetrakisphosphate in the cytosol. 2.7.1.151-RXN, encoded by G_PHVUL.011G214900 [PHVUL.011G214900].
- ATP + a 1-phosphatidyl-1D-myo-inositol -> H+ + ADP + a 1-phosphatidyl-1D-myo-inositol 4-phosphate in the cytosol. 1-PHOSPHATIDYLINOSITOL-KINASE-RXN (EC 2.7.1.67), encoded by G_PHVUL.010G114500 [PHVUL.010G114500] or G_PHVUL.003G037500 [PHVUL.003G037500] or G_PHVUL.009G052900 [PHVUL.009G052900] or G_PHVUL.009G149800 [PHVUL.009G149800] or G_PHVUL.009G009000 [PHVUL.009G009000] or G_PHVUL.008G025300 [PHVUL.008G025300] or G_PHVUL.001G117800 [PHVUL.001G117800] or G_PHVUL.006G113400 [PHVUL.006G113400] or G_PHVUL.002G271500 [PHVUL.002G271500] or G_PHVUL.002G299000 [PHVUL.002G299000] or G_PHVUL.002G165100 [PHVUL.002G165100].
- ATP + a 1-phosphatidyl-1D-myo-inositol 4-phosphate -> H+ + ADP + a 1-phosphatidyl-1D-myo-inositol 4,5-bisphosphate in the cytosol. 2.7.1.68-RXN, encoded by G_PHVUL.010G044000 [PHVUL.010G044000] or G_PHVUL.003G226200 [PHVUL.003G226200] or G_PHVUL.009G157200 [PHVUL.009G157200] or G_PHVUL.009G123000 [PHVUL.009G123000] or G_PHVUL.009G121200 [PHVUL.009G121200] or G_PHVUL.005G026200 [PHVUL.005G026200] or G_PHVUL.011G206300 [PHVUL.011G206300] or G_PHVUL.011G180000 [PHVUL.011G180000] or G_PHVUL.008G138500 [PHVUL.008G138500] or G_PHVUL.008G166900 [PHVUL.008G166900] or G_PHVUL.007G020500 [PHVUL.007G020500] or G_PHVUL.007G152000 [PHVUL.007G152000] or G_PHVUL.007G233500 [PHVUL.007G233500] or G_PHVUL.001G123800 [PHVUL.001G123800] or G_PHVUL.001G181400 [PHVUL.001G181400] or G_PHVUL.006G214700 [PHVUL.006G214700] or G_PHVUL.006G002100 [PHVUL.006G002100] or G_PHVUL.002G250000 [PHVUL.002G250000] or G_PHVUL.002G277600 [PHVUL.002G277600].
- ATP + a 1-phosphatidyl-1D-myo-inositol 4,5-bisphosphate -> H+ + ADP + 1-phosphatidyl-1D-myo-inositol 3,4,5-trisphosphate in the cytosol. 2.7.1.153-RXN, no gene assigned.
- H2O + 1-phosphatidyl-1D-myo-inositol 3,4,5-trisphosphate -> phosphate + a 1-phosphatidyl-1D-myo-inositol 4,5-bisphosphate in the cytosol. 3.1.3.67-RXN, encoded by G_PHVUL.008G036300 [PHVUL.008G036300] or G_PHVUL.007G038300 [PHVUL.007G038300] or G_PHVUL.002G015700 [PHVUL.002G015700].
- ATP + a 1-phosphatidyl-1D-myo-inositol 4-phosphate -> H+ + ADP + a 1-phosphatidyl-1D-myo-inositol 3,4-bisphosphate in the cytosol. 2.7.1.154-RXN, no gene assigned.
- H2O + a 1-phosphatidyl-1D-myo-inositol 3,4-bisphosphate -> phosphate + a 1-phosphatidyl-1D-myo-inositol 3-phosphate in the cytosol. 3.1.3.66-RXN, encoded by G_PHVUL.003G269400 [PHVUL.003G269400] or G_PHVUL.008G097750 [PHVUL.008G097750] or G_PHVUL.008G097800 [PHVUL.008G097800] or G_PHVUL.002G115600 [PHVUL.002G115600].
- ATP + a 1-phosphatidyl-1D-myo-inositol 3-phosphate -> H+ + ADP + 1-phosphatidyl-1D-myo-inositol 3,5-bisphosphate in the cytosol. 2.7.1.150-RXN, encoded by G_PHVUL.010G123500 [PHVUL.010G123500] or G_PHVUL.003G127000 [PHVUL.003G127000] or G_PHVUL.007G087000 [PHVUL.007G087000] or G_PHVUL.002G092900 [PHVUL.002G092900].
- ATP + a 1-phosphatidyl-1D-myo-inositol -> H+ + ADP + a 1-phosphatidyl-1D-myo-inositol 3-phosphate in the cytosol. 1-PHOSPHATIDYLINOSITOL-3-KINASE-RXN (EC 2.7.1.137), encoded by G_PHVUL.003G290900 [PHVUL.003G290900] or G_PHVUL.002G070100 [PHVUL.002G070100].
- ATP + a 1-phosphatidyl-1D-myo-inositol 5-phosphate -> H+ + ADP + a 1-phosphatidyl-1D-myo-inositol 4,5-bisphosphate in the cytosol. 2.7.1.149-RXN, no gene assigned.

Subsystem: Inositol phosphate metabolism